Glycine, serine and threonine metabolism in Carnobacterium maltaromaticum
Subsystem of Carnobacterium_maltaromaticum_A40_bc84_testmultiplegenomes (TheMEMOLab/SalmonMicrobialGenomeAtlas_SMGA), a genome-scale metabolic model of Carnobacterium maltaromaticum. It holds 19 reactions and 40 genes.
The model file names no subsystems; reactions are grouped by the subsystem or pathway that their identifiers have in BiGG, VMH, KEGG or MetaCyc, so a group may be only a fragment of its pathway.

- ATP + L-Aspartate <-> ADP + 4-Phospho-L-aspartate in the cytosol. ATP L aspartate 4 phosphotransferase (EC 2.7.2.4), encoded by Carnobacterium_maltaromaticum_A40_bc84__testmultiplegenomes.RAST.CDS.2635 or Carnobacterium_maltaromaticum_A40_bc84__testmultiplegenomes.RAST.CDS.819 or Carnobacterium_maltaromaticum_A40_bc84__testmultiplegenomes.RAST.CDS.2634.
- H+ + NADPH + 4-Phospho-L-aspartate -> Phosphate + NADP+ + L-Aspartate 4-semialdehyde in the cytosol. L Aspartate 4 semialdehyde NADP plus oxidoreductase phosphorylating (EC 1.2.1.11), encoded by Carnobacterium_maltaromaticum_A40_bc84__testmultiplegenomes.RAST.CDS.1626 or Carnobacterium_maltaromaticum_A40_bc84__testmultiplegenomes.RAST.CDS.1627.
- NAD+ + L-Homoserine <-> H+ + NADH + L-Aspartate 4-semialdehyde in the cytosol. L Homoserine NAD plus oxidoreductase (EC 1.1.1.3), encoded by Carnobacterium_maltaromaticum_A40_bc84__testmultiplegenomes.RAST.CDS.2645 or Carnobacterium_maltaromaticum_A40_bc84__testmultiplegenomes.RAST.CDS.2644.
- NADP+ + L-Homoserine <-> H+ + NADPH + L-Aspartate 4-semialdehyde in the cytosol. L homoserine NADP plus oxidoreductase (EC 1.1.1.3), encoded by Carnobacterium_maltaromaticum_A40_bc84__testmultiplegenomes.RAST.CDS.2645 or Carnobacterium_maltaromaticum_A40_bc84__testmultiplegenomes.RAST.CDS.2644.
- H2O + O-Phospho-L-serine -> Phosphate + L-Serine in the cytosol. O phospho L serine phosphohydrolase (EC 3.1.3.3), encoded by Carnobacterium_maltaromaticum_A40_bc84__testmultiplegenomes.RAST.CDS.248.
- L-Serine -> Pyruvate + Ammonium in the cytosol. L serine ammonia lyase (EC 4.2.1.13, 4.3.1.17, 4.3.1.19), encoded by (Carnobacterium_maltaromaticum_A40_bc84__testmultiplegenomes.RAST.CDS.1695 and (Carnobacterium_maltaromaticum_A40_bc84__testmultiplegenomes.RAST.CDS.1698 or Carnobacterium_maltaromaticum_A40_bc84__testmultiplegenomes.RAST.CDS.1696 or Carnobacterium_maltaromaticum_A40_bc84__testmultiplegenomes.RAST.CDS.1697)) or (Carnobacterium_maltaromaticum_A40_bc84__testmultiplegenomes.RAST.CDS.4151 or Carnobacterium_maltaromaticum_A40_bc84__testmultiplegenomes.RAST.CDS.4150).
- Pyruvate + L-Serine <-> L-Alanine + Hydroxypyruvate in the cytosol. L Serine pyruvate aminotransferase (EC 2.6.1.51), encoded by Carnobacterium_maltaromaticum_A40_bc84__testmultiplegenomes.RAST.CDS.1968.
- H2O + Glycine + 5,10-Methylenetetrahydrofolate <-> L-Serine + 5,6,7,8-Tetrahydrofolate in the cytosol. 5 10 Methylenetetrahydrofolate glycine hydroxymethyltransferase (EC 2.1.2.1), encoded by Carnobacterium_maltaromaticum_A40_bc84__testmultiplegenomes.RAST.CDS.935 or Carnobacterium_maltaromaticum_A40_bc84__testmultiplegenomes.RAST.CDS.936.
- L-Serine + C'-(3-Indolyl)-glycerol 3-phosphate -> H2O + L-Tryptophan + Glyceraldehyde 3-phosphate in the cytosol. L serine hydro lyase adding 1 C indol 3 ylglycerol 3 phosphate L tryptophan and glyceraldehyde 3 phosphate forming (EC 4.2.1.20), encoded by (Carnobacterium_maltaromaticum_A40_bc84__testmultiplegenomes.RAST.CDS.1918 or Carnobacterium_maltaromaticum_A40_bc84__testmultiplegenomes.RAST.CDS.1917) and Carnobacterium_maltaromaticum_A40_bc84__testmultiplegenomes.RAST.CDS.1916.
- L-Serine + L-Homocysteine <-> H2O + L-Cystathionine in the cytosol. L serine hydro lyase adding homocysteine L cystathionine forming (EC 4.2.1.22), encoded by Carnobacterium_maltaromaticum_A40_bc84__testmultiplegenomes.RAST.CDS.83 or Carnobacterium_maltaromaticum_A40_bc84__testmultiplegenomes.RAST.CDS.84.
- H2O + L-Cystathionine -> Ammonium + L-Cysteine + 2-Oxobutanoate in the cytosol. L cystathionine cysteine lyase deaminating 2 oxobutanoate forming (EC 4.4.1.1), encoded by Carnobacterium_maltaromaticum_A40_bc84__testmultiplegenomes.RAST.CDS.81 or Carnobacterium_maltaromaticum_A40_bc84__testmultiplegenomes.RAST.CDS.1246 or Carnobacterium_maltaromaticum_A40_bc84__testmultiplegenomes.RAST.CDS.82 or Carnobacterium_maltaromaticum_A40_bc84__testmultiplegenomes.RAST.CDS.1247 or Carnobacterium_maltaromaticum_A40_bc84__testmultiplegenomes.RAST.CDS.1245.
- 5,6,7,8-Tetrahydrofolate + S Aminomethyldihydrolipoylprotein -> Ammonium + 5,10-Methylenetetrahydrofolate + Dihydrolipolprotein in the cytosol. S aminomethyldihydrolipoylprotein 6S tetrahydrofolate aminomethyltransferase ammonia forming (EC 2.1.2.10), encoded by Carnobacterium_maltaromaticum_A40_bc84__testmultiplegenomes.RAST.CDS.1118.
- ATP + glyc_R -> ADP + H+ + 3-Phospho-D-glycerate in the cytosol. ATP R glycerate 3 phosphotransferase (EC 2.7.1.31), encoded by Carnobacterium_maltaromaticum_A40_bc84__testmultiplegenomes.RAST.CDS.2755.
- NAD+ + 3-Phospho-D-glycerate <-> H+ + NADH + 3-Phosphohydroxypyruvate in the cytosol. 3 Phospho D glycerate NAD plus 2 oxidoreductase (EC 1.1.1.95), encoded by Carnobacterium_maltaromaticum_A40_bc84__testmultiplegenomes.RAST.CDS.1027 or Carnobacterium_maltaromaticum_A40_bc84__testmultiplegenomes.RAST.CDS.636 or Carnobacterium_maltaromaticum_A40_bc84__testmultiplegenomes.RAST.CDS.1028.
- 2-Oxoglutarate + O-Phospho-L-serine <-> L-Glutamate + 3-Phosphohydroxypyruvate in the cytosol. 3 Phosphoserine 2 oxoglutarate aminotransferase (EC 2.6.1.52), encoded by Carnobacterium_maltaromaticum_A40_bc84__testmultiplegenomes.RAST.CDS.1026.
- ATP + L-Homoserine -> ADP + H+ + O-Phospho-L-homoserine in the cytosol. ATP L homoserine O phosphotransferase (EC 2.7.1.39), encoded by Carnobacterium_maltaromaticum_A40_bc84__testmultiplegenomes.RAST.CDS.2643.
- H2O + O-Phospho-L-homoserine -> Phosphate + L-Threonine in the cytosol. O phospho L homoserine phosphate lyase adding waterL threonine forming (EC 4.2.3.1, 4.2.99.2), encoded by Carnobacterium_maltaromaticum_A40_bc84__testmultiplegenomes.RAST.CDS.341.
- L-Threonine -> Ammonium + 2-Oxobutanoate in the cytosol. L threonine ammonia lyase 2 oxobutanoate forming (EC 4.3.1.19), encoded by Carnobacterium_maltaromaticum_A40_bc84__testmultiplegenomes.RAST.CDS.4150 or Carnobacterium_maltaromaticum_A40_bc84__testmultiplegenomes.RAST.CDS.4151.
- NAD+ + Choline <-> H+ + NADH + Betaine aldehyde in the cytosol. R08557 (EC 1.1.1.1), encoded by Carnobacterium_maltaromaticum_A40_bc84__testmultiplegenomes.RAST.CDS.515 or Carnobacterium_maltaromaticum_A40_bc84__testmultiplegenomes.RAST.CDS.621 or Carnobacterium_maltaromaticum_A40_bc84__testmultiplegenomes.RAST.CDS.2367 or Carnobacterium_maltaromaticum_A40_bc84__testmultiplegenomes.RAST.CDS.1722 or Carnobacterium_maltaromaticum_A40_bc84__testmultiplegenomes.RAST.CDS.166.